Pathway: Methane metabolism - Methylomonas sp. EFPC1
KEGG pathway meep00680
Organism: Methylomonas sp. EFPC1 (Prokaryotes > Bacteria > other Gammaproteobacteria > Methylomonas)
The steps and any description are KEGG's general ones. This genome's genes are matched to them by orthology.
Only part of this genome's gene assignments is listed here.
Class: Metabolism > Energy metabolism

Serine biosynthesis, glycerate-3P => serine (module M00020, complete in this genome)
(1) 3-Phospho-D-glycerate => 3-Phosphonooxypyruvate. 3-Phospho-D-glycerate + NAD+ <=> 3-Phosphonooxypyruvate + NADH + H+ (R01513, EC 1.1.1.95). Catalysed by D-3-phosphoglycerate dehydrogenase / 2-oxoglutarate reductase: JWZ98_18055.
(2) 3-Phosphonooxypyruvate => O-Phospho-L-serine. O-Phospho-L-serine + 2-Oxoglutarate <=> 3-Phosphonooxypyruvate + L-Glutamate (R04173, EC 2.6.1.52). Catalysed by phosphoserine aminotransferase: serC (JWZ98_09135).
(3) O-Phospho-L-serine => L-Serine. O-Phospho-L-serine + H2O <=> L-Serine + Orthophosphate (R00582, EC 3.1.3.3). Catalysed by phosphoserine phosphatase: JWZ98_18050; phosphoserine phosphatase: JWZ98_09465.

Formaldehyde assimilation, serine pathway (module M00346, partly present)
(1) Glycine => L-Serine. 5,10-Methylenetetrahydrofolate + Glycine + H2O <=> Tetrahydrofolate + L-Serine (R00945, EC 2.1.2.1). Catalysed by glycine hydroxymethyltransferase: JWZ98_08195.
(2) L-Serine => Hydroxypyruvate. Reaction R00588.
(3) Hydroxypyruvate => D-Glycerate. Reaction R01388.
(4) D-Glycerate => 2-Phospho-D-glycerate. D-Glycerate + ATP <=> 2-Phospho-D-glycerate + ADP (R08572, EC 2.7.1.165). Catalysed by glycerate 2-kinase: JWZ98_08200.
(5) 2-Phospho-D-glycerate <=> Phosphoenolpyruvate. 2-Phospho-D-glycerate <=> Phosphoenolpyruvate + H2O (R00658, EC 4.2.1.11). Catalysed by enolase 1/2/3: eno (JWZ98_05230).
(6) Phosphoenolpyruvate => Oxaloacetate. Orthophosphate + Oxaloacetate <=> H2O + Phosphoenolpyruvate + CO2 (R00345, EC 4.1.1.31). Catalysed by phosphoenolpyruvate carboxylase: ppc (JWZ98_08730).
(7) Oxaloacetate => (S)-Malate. (S)-Malate + NAD+ <=> Oxaloacetate + NADH + H+ (R00342, EC 1.1.1.37). Catalysed by malate dehydrogenase: JWZ98_08210.
(8) (S)-Malate => L-Malyl-CoA. ATP + (S)-Malate + CoA <=> ADP + Orthophosphate + L-Malyl-CoA (R01256, EC 6.2.1.9). Catalysed by malate-CoA ligase subunit alpha: sucD (JWZ98_13270).
(9) L-Malyl-CoA => Glyoxylate. Reaction R00473.
(10) Glyoxylate => Glycine. Reaction R00588.

Further reactions
  CO2 => Formylmethanofuran. Formylmethanofuran + 2 Oxidized ferredoxin + H2O <=> Methanofuran + 2 Reduced ferredoxin + CO2 + 2 H+ (R03015, EC 1.2.7.12). Catalysed by formylmethanofuran dehydrogenase subunit A: JWZ98_18880.
  Formylmethanofuran => 5-Formyl-5,6,7,8-tetrahydromethanopterin. Formylmethanofuran + 5,6,7,8-Tetrahydromethanopterin <=> Methanofuran + 5-Formyl-5,6,7,8-tetrahydromethanopterin (R03390, EC 2.3.1.101). Catalysed by formylmethanofuran--tetrahydromethanopterin N-formyltransferase: fhcD (JWZ98_18885).
  Acetyl phosphate <=> Acetyl-CoA. Acetyl-CoA + Orthophosphate <=> CoA + Acetyl phosphate (R00230, EC 2.3.1.8). Catalysed by phosphate acetyltransferase: pta (JWZ98_15455).
  Acetate <=> Acetyl-CoA. ATP + Acetate + CoA <=> AMP + Diphosphate + Acetyl-CoA (R00235, EC 6.2.1.1). Catalysed by acetyl-CoA synthetase: acs (JWZ98_12280).
  (2R)-3-Sulfolactate => 3-Sulfopyruvate. (2R)-3-Sulfolactate + NAD+ <=> 3-Sulfopyruvate + NADH + H+ (R07136, EC 1.1.1.37). Catalysed by malate dehydrogenase: JWZ98_08210.
  Glycerone phosphate <=> D-Fructose 1,6-bisphosphate. D-Fructose 1,6-bisphosphate <=> Glycerone phosphate + D-Glyceraldehyde 3-phosphate (R01068, EC 4.1.2.13). Catalysed by fructose-bisphosphate aldolase, class II: fbaA (JWZ98_20430).
  D-Ribulose 5-phosphate + Formaldehyde <=> D-arabino-Hex-3-ulose 6-phosphate (R05338, EC 4.1.2.43). Catalysed by 3-hexulose-6-phosphate synthase: hxlA (JWZ98_20135).
  Methane => Methanol. Methane + Oxygen + NADH + H+ <=> Methanol + NAD+ + H2O (R01142, EC 1.14.13.25). Catalysed by methane monooxygenase regulatory protein B: JWZ98_21570; methane monooxygenase component C: JWZ98_21585.
  Methane => Methanol. Methane + Hydroquinone + Oxygen <=> Methanol + Quinone + H2O (R09518, EC 1.14.18.3). Catalysed by methane/ammonia monooxygenase subunit B: JWZ98_21795.
  L-Serine => 5,10-Methylenetetrahydromethanopterin. L-Serine + 5,6,7,8-Tetrahydromethanopterin <=> 5,10-Methylenetetrahydromethanopterin + Glycine + H2O (R09099, EC 2.1.2.1). Catalysed by glycine hydroxymethyltransferase: JWZ98_08195.
  Formate => CO2. Formate + NAD+ <=> H+ + CO2 + NADH (R00519, EC 1.17.1.9). Catalysed by formate dehydrogenase major subunit: fdhF (JWZ98_05290).
  Formylmethanofuran => Formate. Formylmethanofuran + H2O <=> Formate + Methanofuran (R08060, EC 1.2.7.12). Catalysed by formylmethanofuran dehydrogenase subunit A: JWZ98_18880.
  Pyruvate => Phosphoenolpyruvate. ATP + Pyruvate + H2O <=> AMP + Phosphoenolpyruvate + Orthophosphate (R00199, EC 2.7.9.2). Catalysed by pyruvate, water dikinase: ppsA (JWZ98_07335).
  5,6,7,8-Tetrahydromethanopterin + Formaldehyde => 5,10-Methylenetetrahydromethanopterin. 5,6,7,8-Tetrahydromethanopterin + Formaldehyde <=> 5,10-Methylenetetrahydromethanopterin + H2O (R08058, EC 4.2.1.147). Catalysed by 5,6,7,8-tetrahydromethanopterin hydro-lyase: fae (JWZ98_02300), fae (JWZ98_04730), fae (JWZ98_12555), fae (JWZ98_13865).

Other genes on the map
  JWZ98_12050: VWA domain-containing protein [K16259]

Modules complete in this genome
  Serine biosynthesis, glycerate-3P => serine (M00020)
